Steroid degradation - Klebsiella pneumoniae subsp. pneumoniae KPR0928
KEGG pathway kpq00984
Organism: Klebsiella pneumoniae subsp. pneumoniae KPR0928 (Prokaryotes > Bacteria > Enterobacteria > Klebsiella)
Derived from the reference map by orthology, which does not show that the pathway is active here.
Class: Metabolism > Xenobiotics biodegradation and metabolism

[Reactions]
  3-[(3aS,4S,5R,7aS)-5-Hydroxy-7a-methyl-1-oxooctahydro-1H-inden-4-yl]-3-oxopropanoyl-CoA => Acetyl-CoA + (3aS,4S,5R,7aS)-5-Hydroxy-7a-methyl-1-oxooctahydro-1H-indene-4-carboxyl-CoA. 3-[(3aS,4S,5R,7aS)-5-Hydroxy-7a-methyl-1-oxooctahydro-1H-inden-4-yl]-3-oxopropanoyl-CoA + CoA <=> (3aS,4S,5R,7aS)-5-Hydroxy-7a-methyl-1-oxooctahydro-1H-indene-4-carboxyl-CoA + Acetyl-CoA (R13479, EC 2.3.1.16). Catalysed by acetyl-CoA acyltransferase: fadA (KPR0928_00985), fadI (KPR0928_18525).
  9-Carboxy-6-methyl-3,7-dioxononanoyl-CoA => Acetyl-CoA + 7-Carboxy-4-methyl-5-oxoheptanoyl-CoA. 9-Carboxy-6-methyl-3,7-dioxononanoyl-CoA + CoA <=> 7-Carboxy-4-methyl-5-oxoheptanoyl-CoA + Acetyl-CoA (R13483, EC 2.3.1.16). Catalysed by acetyl-CoA acyltransferase: fadA, fadI.
  3,24-Dioxocholest-4-en-26-oyl-CoA => Propanoyl-CoA + 3-Oxochol-4-en-24-oyl-CoA. 3,24-Dioxocholest-4-en-26-oyl-CoA + CoA <=> 3-Oxochol-4-en-24-oyl-CoA + Propanoyl-CoA (R13467, EC 2.3.1.16). Catalysed by acetyl-CoA acyltransferase: fadA, fadI.
  3,22-Dioxochol-4-en-24-oyl-CoA => Acetyl-CoA + 3-Oxopregnene-20-carboxyl-CoA. 3,22-Dioxochol-4-en-24-oyl-CoA + CoA <=> 3-Oxopregnene-20-carboxyl-CoA + Acetyl-CoA (R13471, EC 2.3.1.16). Catalysed by acetyl-CoA acyltransferase: fadA, fadI.
